Phosphatidylethanolamine Biosynthesis PE(20:5(5Z,8Z,11Z,14Z,17Z)/14:1(9Z)) (PW168668)

Organism: Rattus norvegicus
Category: Metabolic
Propagated by homology from PW016479

Reactions among these elements:
1. Ethanolamine + Adenosine triphosphate => O-Phosphoethanolamine + Adenosine diphosphate + Hydrogen Ion; catalysed by Choline/ethanolamine kinase (Chka)
2. CDP-ethanolamine + DG(20:5(5Z,8Z,11Z,14Z,17Z)/14:1(9Z)/0:0) => Cytidine monophosphate + PE(20:5(5Z,8Z,11Z,14Z,17Z)/14:1(9Z)); catalysed by Choline/ethanolaminephosphotransferase
3. PC(20:5(5Z,8Z,11Z,14Z,17Z)/14:1(9Z)) + L-Serine => Choline + PS(20:5(5Z,8Z,11Z,14Z,17Z)/14:1(9Z)); catalysed by Phosphatidylserine synthase
4. PS(20:5(5Z,8Z,11Z,14Z,17Z)/14:1(9Z)) => PE(20:5(5Z,8Z,11Z,14Z,17Z)/14:1(9Z)) + Carbon dioxide; catalysed by Phosphatidylserine decarboxylase

Proteins:
Choline/ethanolamine kinase; Choline-phosphate cytidylyltransferase B; PhosphatidylSerine SYnthase; Choline/EthanolaminePhosphoTransferase

Genes in the diagram:
Etnk2, Pcyt1b, Ptdss1, Pisd, Selenoi

Metabolites:
Adenosine diphosphate; Adenosine triphosphate; Carbon dioxide; CDP-ethanolamine; Choline; Cytidine monophosphate; Cytidine triphosphate; DG(20:5(5Z,8Z,11Z,14Z,17Z)/14:1(9Z)/0:0); Ethanolamine; Hydrogen Ion; L-Serine; O-Phosphoethanolamine; PC(20:5(5Z,8Z,11Z,14Z,17Z)/14:1(9Z)); PE(20:5(5Z,8Z,11Z,14Z,17Z)/14:1(9Z)); Phosphatidylcholine; PS(20:5(5Z,8Z,11Z,14Z,17Z)/14:1(9Z)); Pyrophosphate

Summary:
Phosphatidylethanolamines (PE) are a class of phospholipids that incorporate a phosphoric acid headgroup into a diacylglycerol backbone. They are the second most abundant phospholipid in eukaryotic cell membranes, and contrary to phosphatidylcholine, it is concentrated with phosphatidylserine in the cell membrane's inner leaflet. In Homo sapiens, there exist two phosphatidylethanolamine biosynthesis pathways. In the visualization, all enzymes that are dark green in colour are membrane-localized. The first pathway synthesizes phosphatidylethanolamine from ethanolamine via the Kennedy pathway. First, the cytosol-localized enzyme choline/ethanolamine kinase catalyzes the conversion of choline into phosphocholine. Second, choline-phosphate cytidylyltransferase, localized to the endoplasmic reticulum membrane, catalyzes the conversion of phosphocholine to CDP-choline. Last, choline/ethanolaminephosphotransferase catalyzes phosphatidylcholine biosynthesis from CDP-choline. It requires either magnesium or manganese ions as cofactors. Phosphatidylethanolamine is also synthesized from phosphatidylserine at the mitochondrial inner membrane by phosphatidylserine decarboxylase. Phosphatidylserine, itself, is synthesized using a base-exchange reaction with phosphatidylcholine. This reaction is catalyzed by phosphatidylserine synthase which is located in the endoplasmic reticulum membrane.